Biotin metabolism in Yarrowia lipolytica CLIB122
Subsystem of paralleltestYl (jdtibochab/sensitivityAnalysis), a genome-scale metabolic model of Yarrowia lipolytica CLIB122. It holds 4 reactions and 3 genes.

1. 8-amino-7-oxononanoate synthase
   H+ + L-Alanine + Pimeloyl-CoA => CoA + CO2 + 8-Amino-7-oxononanoate  (cytosol)

2. dethiobiotin synthase
   CO2 + ATP + 7,8-Diaminononanoate <=> 3 H+ + Phosphate + ADP + Dethiobiotin  (cytosol)
   Genes: YALIUNK1

3. biotin synthase
   Dethiobiotin + Sulfur <=> 2 H+ + Biotin  (cytosol)
   Genes: YALI0D15400g

4. biotin-[acetyl-CoA-carboxylase] ligase
   H+ + ATP + Biotin => Diphosphate + Biotinyl 5 AMP  (cytosol)
   Genes: YALI0E30591g

Genes: YALI0D15400g, YALI0E30591g, YALIUNK1